Zeatin biosynthesis in Ralstonia pickettii (strain 12D)
Subsystem of Path2Models BMID000000141290, a genome-scale metabolic model of Ralstonia pickettii (strain 12D). It holds 1 reaction and 1 gene.
The model assigns no subsystems; reactions are grouped by the KEGG pathway of their KEGG reaction, so a group may be only a fragment of its pathway. Arrows are two-way because the pipeline did not curate directions.

- Dimethylallyl diphosphate + polynucleotide <-> diphosphate(3-) + tRNA containing 6-isopentenyladenosine in the intracellular. delta2-isopentenyl-diphosphate:tRNA isopentenyltransferase (EC 2.5.1.75, 2.5.1.8), encoded by Rpic12D_2431.